One subsystem of blankName (JBiaggi/GECKO), a genome-scale metabolic model of Yarrowia lipolytica CLIB122: 39 reactions and 23 genes.

1. Aminoacetone:oxygen oxidoreductase(deaminating)(flavin-containing)
   oxygen + aminoacetone + H2O + 0.844042 prot_standard => hydrogen peroxide + methylglyoxal + ammonium  (cytoplasm)

2. aspartate kinase
   ATP + L-aspartate + 0.0670277 prot_Q6C9F1 => ADP + 4-phospho-L-aspartate  (cytoplasm)
   Genes: YALI0D11704g

3. aspartate-semialdehyde dehydrogenase
   H+_p+1 + 4-phospho-L-aspartate + NADPH + 1.50397 prot_Q6C968 => L-aspartate 4-semialdehyde + phosphate + NADP(+)  (cytoplasm)
   Genes: YALI0D13596g

4. homoserine dehydrogenase (NADP)
   H+_p+1 + L-aspartate 4-semialdehyde + NADPH + 0.297564 prot_Q6CAP2 => NADP(+) + L-homoserine  (cytoplasm)
   Genes: YALI0D01089g

5. L-allo-threonine dehydrogenase
   NADP(+) + L-allothreonine + 6.95416 prot_Q6CCQ8 => H+_p+1 + NADPH + L-2-amino-3-oxobutanoate  (cytoplasm)
   Genes: YALI0C07414g

6. L-allo-threonine dehydrogenase (reversible)
   H+_p+1 + NADPH + L-2-amino-3-oxobutanoate + 3.42967 prot_Q6CCQ8 => NADP(+) + L-allothreonine  (cytoplasm)
   Genes: YALI0C07414g

7. L-serine dehydrogenase
   NADP(+) + L-serine + 0.740808 prot_Q6CCQ8 => H+_p+1 + NADPH + L-alpha-formylglycine  (cytoplasm)
   Genes: YALI0C07414g

8. L-allo-threonine aldolase
   L-allothreonine + 10.5037 prot_Q6CG81 => acetaldehyde + L-glycine  (cytoplasm)
   Genes: YALI0A21417g

9. glycine hydroxymethyltransferase (reversible)
   5,10-methylenetetrahydrofolate + L-glycine + H2O + 27.1984 prot_Q6C859 => L-serine + THF  (cytoplasm)
   Genes: YALI0D22484g

10. cystathionine beta-synthase
   L-homocysteine + L-serine + 0.750388 prot_Q6C6J2 => H2O + L-cystathionine  (cytoplasm)
   Genes: YALI0E09108g

11. cystathionine g-lyase
   H2O + L-cystathionine + 0.5304 prot_Q6CAR4 => ammonium + 2-oxobutanoate + L-cysteine  (cytoplasm)
   Genes: YALI0D00605g

12. cystathionine g-lyase
   H2O + L-cystathionine + 0.657529 prot_Q6C2Q9 => ammonium + 2-oxobutanoate + L-cysteine  (cytoplasm)
   Genes: YALI0F05874g

13. glycine hydroxymethyltransferase
   L-serine + THF + 0.0230039 prot_Q6C859 => 5,10-methylenetetrahydrofolate + L-glycine + H2O  (cytoplasm)
   Genes: YALI0D22484g

14. glycine hydroxymethyltransferase (reversible)
   5,10-methylenetetrahydrofolate + L-glycine + H2O + 5.85012 prot_Q6C5P5 => L-serine + THF  (cytoplasm)
   Genes: YALI0E16346g

15. glycine hydroxymethyltransferase
   L-serine + THF + 0.0224379 prot_Q6C5P5 => 5,10-methylenetetrahydrofolate + L-glycine + H2O  (cytoplasm)
   Genes: YALI0E16346g

16. L-Serine:glyoxylate aminotransferase (reversible)
   hydroxypyruvate + L-glycine + 0.477128 prot_Q6C5N1 => glyoxylate + L-serine  (cytoplasm)
   Genes: YALI0E16643g

17. L-Serine:glyoxylate aminotransferase
   glyoxylate + L-serine + 0.100504 prot_Q6C5N1 => hydroxypyruvate + L-glycine  (cytoplasm)
   Genes: YALI0E16643g

18. L-Serine:pyruvate aminotransferase (reversible)
   L-alanine + hydroxypyruvate + 0.172313 prot_Q6C055 => pyruvate + L-serine  (cytoplasm)
   Genes: YALI0F27665g

19. L-Serine:pyruvate aminotransferase
   pyruvate + L-serine + 0.180792 prot_Q6C055 => L-alanine + hydroxypyruvate  (cytoplasm)
   Genes: YALI0F27665g

20. L-serine deaminase
   L-serine + 0.0165114 prot_Q6C6D8 => ammonium + pyruvate  (cytoplasm)
   Genes: YALI0E10307g

21. serine racemase
   L-serine + 2.34169 prot_Q6C5N1 => D-serine  (cytoplasm)
   Genes: YALI0E16643g

22. serine racemase (reversible)
   D-serine + 2.34169 prot_Q6C5N1 => L-serine  (cytoplasm)
   Genes: YALI0E16643g

23. glycine C-acetyltransferase
   L-2-amino-3-oxobutanoate + CoA + 0.844042 prot_standard => L-glycine + acetyl-CoA  (cytoplasm)

24. homoserine kinase
   ATP + L-homoserine + 0.260022 prot_Q6C1T8 => H+_p+1 + ADP + O-phospho-L-homoserine  (cytoplasm)
   Genes: YALI0F13453g

25. threonine synthase
   H2O + O-phospho-L-homoserine + 0.00379405 prot_Q6C0N3 => phosphate + L-threonine  (cytoplasm)
   Genes: YALI0F23221g

26. threonine aldolase
   L-threonine + 0.250917 prot_Q6CG81 => acetaldehyde + L-glycine  (cytoplasm)
   Genes: YALI0A21417g

27. L-threonine deaminase
   L-threonine + 0.919921 prot_Q6C6D8 => ammonium + 2-oxobutanoate  (cytoplasm)
   Genes: YALI0E10307g

28. glycine hydroxymethyltransferase
   THF [mitochondrion] + L-serine [mitochondrion] + 0.0230039 prot_Q6C859 [cytoplasm] => 5,10-methylenetetrahydrofolate [mitochondrion] + L-glycine [mitochondrion] + H2O [mitochondrion]
   Genes: YALI0D22484g

29. glycine-cleavage complex (lipoamide)
   L-glycine [mitochondrion] + H+_p+1 [mitochondrion] + lipoamide [mitochondrion] + 0.0188281 prot_Q6C340 [cytoplasm] + 0.00814758 prot_Q6C7J7 [cytoplasm] + 0.0227204 prot_Q6C8C6 [cytoplasm] + 0.0464852 prot_Q6CHE0 [cytoplasm] => CO2 [mitochondrion] + S(8)-aminomethyldihydrolipoamide [mitochondrion]
   Genes: YALI0E00242g and YALI0F02849g and YALI0D20768g and YALI0A09856g

30. glycine-cleavage system (lipoamide)
   THF [mitochondrion] + S(8)-aminomethyldihydrolipoamide [mitochondrion] + 0.702061 prot_Q6C340 [cytoplasm] + 0.303806 prot_Q6C7J7 [cytoplasm] + 0.847197 prot_Q6C8C6 [cytoplasm] + 1.73334 prot_Q6CHE0 [cytoplasm] => 5,10-methylenetetrahydrofolate [mitochondrion] + ammonium [mitochondrion] + dihydrolipoamide [mitochondrion]
   Genes: YALI0E00242g and YALI0F02849g and YALI0D20768g and YALI0A09856g

31. glycine-cleavage complex (lipoamide)
   NAD [mitochondrion] + dihydrolipoamide [mitochondrion] + 0.0656959 prot_Q6C340 [cytoplasm] + 0.0284289 prot_Q6C7J7 [cytoplasm] + 0.0792772 prot_Q6C8C6 [cytoplasm] + 0.162198 prot_Q6CHE0 [cytoplasm] => H+_p+1 [mitochondrion] + NADH [mitochondrion] + lipoamide [mitochondrion]
   Genes: YALI0E00242g and YALI0F02849g and YALI0D20768g and YALI0A09856g

32. glycine-cleavage complex (lipoylprotein)
   L-glycine [mitochondrion] + H+_p+1 [mitochondrion] + lipoylprotein_C12H18N2O4S2R2(C2H2NOR)n [mitochondrion] + 12.0051 prot_Q6CHE0 [cytoplasm] => CO2 [mitochondrion] + S(8)-aminomethyldihydrolipoylprotein [mitochondrion]
   Genes: YALI0A09856g

33. glycine-cleavage complex (lipoylprotein)
   THF [mitochondrion] + H+_p+1 [mitochondrion] + S(8)-aminomethyldihydrolipoylprotein [mitochondrion] + 20.9956 prot_Q6C340 [cytoplasm] => 5,10-methylenetetrahydrofolate [mitochondrion] + ammonium [mitochondrion] + dihydrolipoylprotein [mitochondrion]
   Genes: YALI0F02849g

34. glycine-cleavage complex (lipoylprotein)
   NAD [mitochondrion] + dihydrolipoylprotein [mitochondrion] + 0.0164022 prot_Q6C8C6 [cytoplasm] => H+_p+1 [mitochondrion] + NADH [mitochondrion] + lipoylprotein_C12H18N2O4S2R2(C2H2NOR)n [mitochondrion]
   Genes: YALI0D20768g

35. glycine hydroxymethyltransferase
   THF [mitochondrion] + L-serine [mitochondrion] + 0.0224379 prot_Q6C5P5 [cytoplasm] => 5,10-methylenetetrahydrofolate [mitochondrion] + L-glycine [mitochondrion] + H2O [mitochondrion]
   Genes: YALI0E16346g

36. L-threonine deaminase
   L-threonine [mitochondrion] + 1.85515 prot_Q6CAI4 [cytoplasm] => 2-oxobutanoate [mitochondrion] + ammonium [mitochondrion]
   Genes: YALI0D02497g

37. phosphoglycerate dehydrogenase
   NAD + 3-phosphoglycerate + 1.23369 prot_Q6C284 => H+_p+1 + NADH + 3-phospho-hydroxypyruvate  (cytoplasm)
   Genes: YALI0F09966g

38. phosphoserine transaminase
   L-glutamate + 3-phospho-hydroxypyruvate + 0.967983 prot_Q6C2N1 => 2-oxoglutarate + 3-phospho-serine  (cytoplasm)
   Genes: YALI0F06468g

39. phosphoserine phosphatase (L-serine)
   H2O + 3-phospho-serine + 0.0823074 prot_Q6CDX6 => phosphate + L-serine  (cytoplasm)
   Genes: YALI0B20438g

Subsystem: Glycine, serine and threonine metabolism